One subsystem of AGORA2 Pseudomonas fluorescens A506, a genome-scale metabolic model of Pseudomonas fluorescens A506, version 2.01: 23 reactions and 24 genes.
Reactions are grouped by the subsystem they have in other AGORA2 strains.

reaction | equation | compartment | EC | gene rule | PMID
Acireductone Dixoygenase 1 (Homo Sapiens) | 1,2-Dihydroxy-5-(Methylthio)Pent-1-En-3-One + O2 => 2-keto-4-methylthiobutyrate + Formate + H+ | cytoplasm | - | PFLA506_RS18020 | -
2-keto-4-methylthiobutyrate transamination | 2-keto-4-methylthiobutyrate + L-glutamate => 2-Oxoglutarate + L-methionine | cytoplasm | 2.6.1.5, 2.6.1.57 | PFLA506_RS21535 | -
Methionine Adenosyltransferase | ATP + H2O + L-methionine => S-Adenosyl-L-methionine + phosphate + Diphosphate | cytoplasm | 2.5.1.6 | PFLA506_RS24740 | -
Methyltransferase | 5 Methyltetrahydropteroyltri L glutamate + S-Adenosyl-L-homocysteine + H+ <=> S-Adenosyl-L-methionine + Tetrahydropteroyltri L glutamate | cytoplasm | 2.1.1.- | PFLA506_RS15095 | -
homocysteine S-methyltransferase | S-Adenosyl-L-methionine + L-homocysteine => S-Adenosyl-L-homocysteine + H+ + L-methionine | cytoplasm | 2.1.1.10 | PFLA506_RS26535 | -
Adenosylhomocysteinase | S-Adenosyl-L-homocysteine + H2O <=> Adenosine + L-homocysteine | cytoplasm | 3.3.1.1 | PFLA506_RS24815 | -
O-Acetyl-L-homoserine acetate-lyase | O-Acetyl-L-homoserine + Reduced thioredoxin + thiosulfate(2-) <=> Acetate + H+ + L-homocysteine + Sulfite + Oxidized thioredoxin | cytoplasm | 2.5.1.49 | PFLA506_RS17295 | -
cysteine synthase (Thiosulfate) | O-Acetyl-L-serine + Reduced thioredoxin + thiosulfate(2-) <=> Acetate + L-cysteine + H+ + Sulfite + Oxidized thioredoxin | cytoplasm | 2.5.1.47 | PFLA506_RS07650 or PFLA506_RS19405 | -
Cysteine Desulfhydrase | L-cysteine + H2O => Hydrogen sulfide + Ammonium + Pyruvate | cytoplasm | 4.4.1.1 | PFLA506_RS14235 | -
O-acetylhomoserine (thiol)-lyase | O-Acetyl-L-homoserine + Hydrogen sulfide => Acetate + H+ + L-homocysteine | cytoplasm | 2.5.1.49 | PFLA506_RS17295 | -
Cystathionine Beta-Synthase | L-homocysteine + L-serine => L-cystathionine + H2O | cytoplasm | 4.2.1.22 | PFLA506_RS14230 | -
Cystathionine G-Lyase | L-cystathionine + H2O => 2-Oxobutanoate + L-cysteine + Ammonium | cytoplasm | 4.4.1.1 | PFLA506_RS14235 | -
cystathionine b-lyase | L-cystathionine + H2O => L-homocysteine + Ammonium + Pyruvate | cytoplasm | 4.4.1.8 | PFLA506_RS14405 | -
Homocysteine Methyltransferase | L-homocysteine + S-Methyl-L-methionine => H+ + 2 L-methionine | cytoplasm | 2.1.1.10 | PFLA506_RS26535 | -
L-methionine-S-oxide reductase, reversible | L-Methionine Sulfoxide + Reduced thioredoxin <=> H2O + L-methionine + Oxidized thioredoxin | cytoplasm | 1.8.4.13, 1.8.4.14 | PFLA506_RS02220 | -
5-MethyltetrahydrofolateL-homocysteine S-methyltransferase | 5-Methyltetrahydrofolate + L-homocysteine <=> H+ + L-methionine + 5,6,7,8-Tetrahydrofolate | cytoplasm | 2.1.1.13 | PFLA506_RS12235 | -
5 methyltetrahydropteroyltriglutamate homocysteine S methyltransferase | 5 Methyltetrahydropteroyltri L glutamate + L-homocysteine => L-methionine + Tetrahydropteroyltri L glutamate | cytoplasm | 2.1.1.14 | PFLA506_RS15095 | -
cysteine synthase | O-Acetyl-L-serine + Hydrogen sulfide => Acetate + L-cysteine + H+ | cytoplasm | 2.5.1.47 | PFLA506_RS19405 or PFLA506_RS07650 or PFLA506_RS06400 or PFLA506_RS18855 | -
O-succinylhomoserine lyase (H2S), irreversible | Hydrogen sulfide + O-Succinyl-L-homoserine => H+ + L-homocysteine + Succinate | cytoplasm | 4.2.99.9 | PFLA506_RS17295 | -
homoserine O-trans-acetylase | Acetyl-CoA + L-homoserine <=> O-Acetyl-L-homoserine + CoA | cytoplasm | 2.3.1.31 | PFLA506_RS25040 | -
RE3009C | Phosphoadenosine phosphosulfate + Reduced thioredoxin => 2 H+ + adenosine 3,5-bismonophosphate(4-) + Sulfite + Oxidized thioredoxin | cytoplasm | - | PFLA506_RS19485 and PFLA506_RS19485 | -
Serine acetyltransferase (EC 2.3.1.30) | Acetyl-CoA + L-serine => O-Acetyl-L-serine + CoA | cytoplasm | 2.3.1.30 | PFLA506_RS21625 or PFLA506_RS19410 or PFLA506_RS01230 | -
L-Serine Ammonia-Lyase Ec:4.3.1.17 | L-serine => Ammonium + Pyruvate | cytoplasm | 4.3.1.17 | (PFLA506_RS24595 or PFLA506_RS05060 or PFLA506_RS20735) and (PFLA506_RS20735 or PFLA506_RS05060 or PFLA506_RS24595) | -

Genes: PFLA506_RS15095, PFLA506_RS24815, PFLA506_RS17295, PFLA506_RS14235, PFLA506_RS19405, PFLA506_RS07650, PFLA506_RS06400, PFLA506_RS18855, PFLA506_RS14405, PFLA506_RS14230, PFLA506_RS18020, PFLA506_RS26535, PFLA506_RS25040, PFLA506_RS24740, PFLA506_RS02220, PFLA506_RS12235, PFLA506_RS19485, PFLA506_RS21625, PFLA506_RS19410, PFLA506_RS01230, PFLA506_RS21535, PFLA506_RS24595, PFLA506_RS05060, PFLA506_RS20735

Subsystem: Methionine and cysteine metabolism